PlantCoreMetabolism v1.3.0 (AnyaLindstromBattle/Thesis): chorismate biosynthesis
Organism: an organism or community that the file does not name
7 reactions.

1. DAHPSYN-RXN:2-dehydro-3-deoxyphosphoheptonate aldolase, EC 2.5.1.54
   H2O + ERYTHROSE-4P + PHOSPHO-ENOL-PYRUVATE -> 3-DEOXY-D-ARABINO-HEPTULOSONATE-7-P + Pi  (plastid)

2. 3-DEHYDROQUINATE-SYNTHASE-RXN:NIL, EC 4.2.3.4
   3-DEOXY-D-ARABINO-HEPTULOSONATE-7-P -> 5-Dehydroquinate + Pi  (plastid)

3. 3-DEHYDROQUINATE-DEHYDRATASE-RXN:NIL, EC 4.2.1.10
   5-Dehydroquinate -> H+ + 3-DEHYDRO-SHIKIMATE + H2O  (plastid)

4. SHIKIMATE-5-DEHYDROGENASE-RXN:Shikimate 5-dehydrogenase, EC 1.1.1.25
   2 H+ + 3-DEHYDRO-SHIKIMATE + NADPH -> NADP + Shikimate  (plastid)

5. SHIKIMATE-KINASE-RXN:shikimate-kinase, EC 2.7.1.71
   0.1 aATP + Shikimate + 0.9 ATP -> 0.9 H+ + 0.8 ADP + 0.2 aADP + SHIKIMATE-5P  (plastid)

6. 2.5.1.19-RXN:NIL
   SHIKIMATE-5P + PHOSPHO-ENOL-PYRUVATE -> Pi + 3-ENOLPYRUVYL-SHIKIMATE-5P  (plastid)

7. CHORISMATE-SYNTHASE-RXN:Chorismate synthase, EC 4.2.3.5
   3-ENOLPYRUVYL-SHIKIMATE-5P -> Chorismate + Pi  (plastid)